modelKMX_galactosidase (edkerk/pcSecYeastSpecies): Reactions with no subsystem (part 9 of 113)
Organism: an organism or community that the file does not name
17129 reactions and 738 genes.

- H2O + heme o -> 4 H+ + heme a in the cytoplasm. heme o[c]<=>heme a[c], encoded by KLMA_20033.
- 4 H+ + heme a -> H2O + heme o in the cytoplasm. heme o[c]<=>heme a[c], encoded by KLMA_20033.
- 3 H+ + farnesyl diphosphate + 3 isopentenyl diphosphate -> 3 diphosphate + hexaprenyl diphosphate in the cytoplasm. (2E,6E)-farnesyl-diphosphate:isopentenyl-diphosphate farnesyltranstransferase (adding 3 isopentenyl units), encoded by KLMA_60114.
- farnesyl diphosphate + isopentenyl diphosphate -> diphosphate + geranylgeranyl diphosphate in the cytoplasm. trans,trans-Farnesyl-diphosphate:isopentenyl-diphosphate farnesyltranstransferase, encoded by KLMA_10752.
- 3 H+ + 2 isopentenyl diphosphate + geranylgeranyl diphosphate -> 2 diphosphate + hexaprenyl diphosphate in the cytoplasm. geranylgeranyl-diphosphate:isopentenyl-diphosphate transferase (adding 2 isopentenyl units), encoded by KLMA_60114.
- farnesyl diphosphate + 8 isopentenyl diphosphate -> 8 diphosphate + di-trans,poly-cis-Undecaprenyl diphosphate in the cytoplasm. (2E,6E)-farnesyl-diphosphate:isopentenyl-diphosphate cistransferase (adding 8 isopentenyl units), encoded by KLMA_60506.
- 8 diphosphate + di-trans,poly-cis-Undecaprenyl diphosphate -> farnesyl diphosphate + 8 isopentenyl diphosphate in the cytoplasm. (2E,6E)-farnesyl-diphosphate:isopentenyl-diphosphate cistransferase (adding 8 isopentenyl units), encoded by KLMA_60506.
- H+ + NADPH + 2 farnesyl diphosphate -> 2 diphosphate + NADP(+) + squalene in the cytoplasm. squalene synthase, encoded by KLMA_20722.
- farnesyl diphosphate + 13 isopentenyl diphosphate -> 13 diphosphate + Dehydrodolichol diphosphate in the cytoplasm. dehydrodolichyl diphosphate synthase, no gene assigned.
- Dehydrodolichol diphosphate -> diphosphate + di-trans-poly-cis-polyprenol in the cytoplasm. polyprenyl diphosphate phosphatase, no gene assigned.
- NADPH + di-trans-poly-cis-polyprenol -> NADP(+) + dolichol in the cytoplasm. polyprenol reductase, no gene assigned.
- CTP + dolichol -> H+ + CDP + dolichyl phosphate in the cytoplasm. CTP:dolichol O-phosphotransferase, encoded by KLMA_60419.
- H2O + CDP -> H+ + phosphate + CMP in the cytoplasm. CDP phosphohydrolase, encoded by KLMA_50381.
- TRX1 + CDP -> H2O + TRX1 disulphide + dCDP in the cytoplasm. 2'-Deoxycytidine diphosphate:oxidized-thioredoxin 2'-oxidoreductase, encoded by KLMA_50048.
- ADP + dCDP -> ATP + dCMP in the cytoplasm. ATP:dCMP phosphotransferase, encoded by KLMA_40365.
- H+ + H2O + dCMP -> ammonium + dUMP in the cytoplasm. dCMP aminohydrolase, encoded by KLMA_20752.
- ATP + dUMP -> ADP + dUDP in the cytoplasm. ATP:dUMP phosphotransferase, encoded by KLMA_50226.
- H2O + dUMP -> phosphate + 2'-deoxyuridine in the cytoplasm. 2'-Deoxyuridine 5'-monophosphate phosphohydrolase, encoded by KLMA_30643.
- phosphate + 2'-deoxyuridine -> 2-deoxy-D-ribose 1-phosphate + uracil in the cytoplasm. deoxyuridine:orthophosphate 2-deoxy-D-ribosyltransferase;, encoded by KLMA_70249.
- D-ribose 5-phosphate + uracil -> H2O + pseudouridine 5-phosphate in the cytoplasm. uracil hydro-lyase (adding D-ribose 5-phosphate;pseudouridine-5'-phosphate-forming), encoded by KLMA_70448.
- H2O + pseudouridine 5-phosphate -> D-ribose 5-phosphate + uracil in the cytoplasm. uracil hydro-lyase (adding D-ribose 5-phosphate;pseudouridine-5'-phosphate-forming), encoded by KLMA_70448.
- H+ + ADP + D-ribose 5-phosphate -> ATP + D-ribose in the cytoplasm. ATP:D-ribose 5-phosphotransferase, encoded by KLMA_10157.
- D-ribose 5-phosphate -> D-ribulose 5-phosphate in the cytoplasm. D-ribose-5-phosphate aldose-ketose-isomerase, encoded by KLMA_80221.
- D-ribose 5-phosphate -> alpha-D-ribose 1-phosphate in the cytoplasm. D-Ribose 1,5-phosphomutase, encoded by KLMA_30099.
- D-ribose 5-phosphate -> alpha-D-ribose 1-phosphate in the cytoplasm. D-Ribose 1,5-phosphomutase, encoded by KLMA_80051.
- H2O + dUMP -> phosphate + 2'-deoxyuridine in the cytoplasm. 2'-Deoxyuridine 5'-monophosphate phosphohydrolase, encoded by KLMA_30679.
- H2O + dCMP -> phosphate + deoxycytidine in the cytoplasm. 2'-Deoxycytidine 5'-monophosphate phosphohydrolase, encoded by KLMA_30643.
- ATP + deoxycytidine -> H+ + ADP + dCMP in the cytoplasm. ATP:deoxycitidine 5'-phosphotransferase, encoded by KLMA_60464.
- H2O + dCMP -> phosphate + deoxycytidine in the cytoplasm. 2'-Deoxycytidine 5'-monophosphate phosphohydrolase, encoded by KLMA_30679.
- H+ + H2O + deoxycytidine -> ammonium + 2'-deoxyuridine in the cytoplasm. Deoxycytidine aminohydrolase, encoded by KLMA_50565.
- ATP + dCMP -> ADP + dCDP in the cytoplasm. ATP:dCMP phosphotransferase, encoded by KLMA_40365.
- H+ + ATP + dCDP -> ADP + dCTP in the cytoplasm. ATP:dCDP phosphotransferase, encoded by KLMA_10663.
- ADP + dCTP -> H+ + ATP + dCDP in the cytoplasm. ATP:dCDP phosphotransferase, encoded by KLMA_10663.
- uridine + dCTP -> 2 H+ + UMP + dCDP in the cytoplasm. dCTP:uridine 5'-phosphotransferase, encoded by KLMA_50229.
- uridine + dCTP -> 2 H+ + UMP + dCDP in the cytoplasm. dCTP:uridine 5'-phosphotransferase, encoded by KLMA_60464.
- cytidine + dCTP -> 2 H+ + CMP + dCDP in the cytoplasm. dCTP:cytidine 5'-phosphotransferase, encoded by KLMA_50229.
- cytidine + dCTP -> 2 H+ + CMP + dCDP in the cytoplasm. dCTP:cytidine 5'-phosphotransferase, encoded by KLMA_60464.
- H+ + NADPH + TRX1 disulphide -> NADP(+) + TRX1 in the cytoplasm. NADPH:oxidized-thioredoxin oxidoreductase, encoded by KLMA_10682.
- GTP + TRX1 -> H2O + TRX1 disulphide + dGTP in the cytoplasm. 2'-Deoxyguanosine 5'-triphosphate:oxydized-thioredoxin 2'-oxidoreductase, encoded by KLMA_60077.
- H2O + dGTP -> 2 H+ + diphosphate + dGMP in the cytoplasm. 2'-Deoxyguanosine 5'-triphosphate diphosphohydrolase, encoded by KLMA_30281.
- H2O + dGMP -> phosphate + 2'-deoxyguanosine in the cytoplasm. 2'-Deoxyguanosine 5'-monophosphate phosphohydrolase, encoded by KLMA_30643.
- phosphate + 2'-deoxyguanosine -> guanine + 2-deoxy-D-ribose 1-phosphate in the cytoplasm. Deoxyguanosine:orthophosphate ribosyltransferase, encoded by KLMA_70249.
- H2O + dGMP -> phosphate + 2'-deoxyguanosine in the cytoplasm. 2'-Deoxyguanosine 5'-monophosphate phosphohydrolase, encoded by KLMA_30679.
- H2O + dGTP -> 2 H+ + diphosphate + dGMP in the cytoplasm. 2'-Deoxyguanosine 5'-triphosphate diphosphohydrolase, encoded by KLMA_30042.
- H2O + dGTP -> 2 H+ + diphosphate + dGMP in the cytoplasm. 2'-Deoxyguanosine 5'-triphosphate diphosphohydrolase, encoded by KLMA_50381.
- dGTP + uridine -> 2 H+ + dGDP + UMP in the cytoplasm. dGTP:uridine 5'-phosphotransferase, encoded by KLMA_50229.
- 2 H+ + phosphoenolpyruvate + dGDP -> pyruvate + dGTP in the cytoplasm. dGTP:pyruvate 2-O-phosphotransferase, encoded by KLMA_60219.
- dGTP + uridine -> 2 H+ + dGDP + UMP in the cytoplasm. dGTP:uridine 5'-phosphotransferase, encoded by KLMA_60464.
- dGTP + cytidine -> 2 H+ + CMP + dGDP in the cytoplasm. dGTP:cytidine 5'-phosphotransferase, encoded by KLMA_50229.
- dGTP + cytidine -> 2 H+ + CMP + dGDP in the cytoplasm. dGTP:cytidine 5'-phosphotransferase, encoded by KLMA_60464.
- pyruvate + hydrogen peroxide + ammonium -> H2O + oxygen + D-alanine in the cytoplasm. D-alanine:oxygen oxidoreductase (deaminating), encoded by KLMA_10437.
- H2O + oxygen + D-alanine -> pyruvate + hydrogen peroxide + ammonium in the cytoplasm. D-alanine:oxygen oxidoreductase (deaminating), encoded by KLMA_10437.
- pyruvate + hydrogen peroxide + ammonium -> H2O + oxygen + D-alanine in the cytoplasm. D-alanine:oxygen oxidoreductase (deaminating), encoded by KLMA_20774.
- H2O + oxygen + D-alanine -> pyruvate + hydrogen peroxide + ammonium in the cytoplasm. D-alanine:oxygen oxidoreductase (deaminating), encoded by KLMA_20774.
- pyruvate + hydrogen peroxide + ammonium -> H2O + oxygen + D-alanine in the cytoplasm. D-alanine:oxygen oxidoreductase (deaminating), encoded by KLMA_30640.
- H2O + oxygen + D-alanine -> pyruvate + hydrogen peroxide + ammonium in the cytoplasm. D-alanine:oxygen oxidoreductase (deaminating), encoded by KLMA_30640.
- H+ + pyruvate -> CO2 + acetaldehyde in the cytoplasm. pyruvate carboxy-lyase (acetaldehyde-forming), encoded by KLMA_60075.
- H+ + acetaldehyde + NADPH -> NADP(+) + ethanol in the cytoplasm. Ethanol:NADP+ oxidoreductase, encoded by KLMA_80339.
- H+ + acetaldehyde + NADPH -> NADP(+) + ethanol in the cytoplasm. Ethanol:NADP+ oxidoreductase, encoded by KLMA_60425.
- H+ + acetaldehyde + NADH -> NAD + ethanol in the cytoplasm. ethanol:NAD+ oxidoreductase, encoded by KLMA_40102.
- H+ + acetaldehyde + NADH -> NAD + ethanol in the cytoplasm. ethanol:NAD+ oxidoreductase, encoded by KLMA_40220.
- H+ + acetaldehyde + NADH -> NAD + ethanol in the cytoplasm. ethanol:NAD+ oxidoreductase, encoded by KLMA_80306.
- H+ + acetaldehyde + NADH -> NAD + ethanol in the cytoplasm. ethanol:NAD+ oxidoreductase, encoded by KLMA_20158.
- H+ + acetaldehyde + NADH -> NAD + ethanol in the cytoplasm. ethanol:NAD+ oxidoreductase, encoded by KLMA_20005.
- H+ + acetaldehyde + NADH -> NAD + ethanol in the cytoplasm. ethanol:NAD+ oxidoreductase, encoded by KLMA_50315.
- H+ + acetaldehyde + NADH -> NAD + ethanol in the cytoplasm. ethanol:NAD+ oxidoreductase, encoded by KLMA_40624.
- acetaldehyde + L-glycine -> L-threonine in the cytoplasm. L-threonine acetaldehyde-lyase (glycine-forming), encoded by KLMA_30275.
- L-threonine -> ammonium + 2-oxobutanoate in the cytoplasm. L-threonine ammonia-lyase (2-oxobutanoate-forming), encoded by KLMA_50297.
- ATP + L-threonine + tRNA(Thr), cytoplasmic -> AMP + diphosphate + Thr-tRNA(Thr) in the cytoplasm. L-Threonine:tRNA(Thr) ligase (AMP-forming), encoded by KLMA_10626.
- 731 ATP + 1462 H2O + 731 GTP + 18 Val-tRNA(Val) + 27 Ile-tRNA(Ile) + 34 Leu-tRNA(Leu) + 3 Trp-tRNA(Trp) + 12 Met-tRNA(Met) + 3 Cys-tRNA(Cys) + 13 His-tRNA(His) + 18 Tyr-tRNA(Tyr) + 19 Ala-tRNA(Ala) + 20 Asn-tRNA(Asn) + 14 Gln-tRNA(Gln) + 31 Gly-tRNA(Gly) + 19 Lys-tRNA(Lys) + 18 Phe-tRNA(Phe) + 9 Pro-tRNA(Pro) + 36 Ser-tRNA(Ser) + 24 Thr-tRNA(Thr) + 21 Asp-tRNA(Asp) + 9 s_0428 + 17 s_0748 -> 1462 H+ + 731 ADP + 1462 phosphate + 731 GDP + 18 tRNA(Val), cytoplasmic + 27 tRNA(Ile), cytoplasmic + 34 tRNA(Leu), cytoplasmic + 3 tRNA(Trp), cytoplasmic + 12 tRNA(Met), cytoplasmic + 3 tRNA(Cys), cytoplasmic + 13 tRNA(His), cytoplasmic + 18 tRNA(Tyr), cytoplasmic + 19 tRNA(Ala), cytoplasmic + 20 tRNA(Asn), cytoplasmic + 14 tRNA(Gln), cytoplasmic + 31 tRNA(Gly), cytoplasmic + 19 tRNA(Lys), cytoplasmic + 18 tRNA(Phe), cytoplasmic + 9 tRNA(Pro), cytoplasmic + 36 tRNA(Ser), cytoplasmic + 24 tRNA(Thr), cytoplasmic + 21 tRNA(Asp), cytoplasmic + KLMA 10036 peptide + 9 s_1583 + 17 s_1591 in the cytoplasm. r_KLMA_10036_peptide_translation, no gene assigned.
- KLMA 10036 peptide -> KLMA 10036 folding in the cytoplasm. KLMA_10036 folding into c, no gene assigned.
- KLMA 10036 folding -> r 0974 complex in the cytoplasm. r_0974_complex_formation, no gene assigned.
- KLMA 10036 folding -> KLMA 10036 misfolding in the cytoplasm. KLMA_10036 Misfolding, no gene assigned.
- KLMA 10036 misfolding -> KLMA 10036 subunit in the cytoplasm. KLMA_10036 Misfolding, no gene assigned.
- 473 ATP + 473 H2O + KLMA 10036 subunit -> 473 H+ + 473 ADP + 473 phosphate + 31 L-glycine + 36 L-serine + 17 L-glutamate + 14 L-glutamine + 21 L-aspartate + 19 L-alanine + 20 L-asparagine + 9 L-arginine + 24 L-threonine + 3 L-cysteine + 3 L-tryptophan + 12 L-methionine + 34 L-leucine + 18 L-valine + 27 L-isoleucine + 19 L-lysine + 9 L-proline + 13 L-histidine + 18 L-phenylalanine + 18 L-tyrosine in the cytoplasm. r_KLMA_10036_subunit_degradation, no gene assigned.
- H+ + L-aspartate + prephenate -> oxaloacetate + L-arogenate in the cytoplasm. L-arogenate:2-oxoglutarate aminotransferase, encoded by KLMA_20153.
- oxaloacetate + H2O + propionyl-CoA -> H+ + CoA + 2-methylcitrate in the cytoplasm. propanoyl-CoA:oxaloacetate C-propanoyltransferase (thioester-hydrolysing, 1-carboxyethyl-forming);, encoded by KLMA_20105.
- H+ + CoA + 2-methylcitrate -> oxaloacetate + H2O + propionyl-CoA in the cytoplasm. propanoyl-CoA:oxaloacetate C-propanoyltransferase (thioester-hydrolysing, 1-carboxyethyl-forming);, encoded by KLMA_20105.
- oxaloacetate + H2O + propionyl-CoA -> H+ + CoA + 2-methylcitrate in the cytoplasm. propanoyl-CoA:oxaloacetate C-propanoyltransferase (thioester-hydrolysing, 1-carboxyethyl-forming);, encoded by KLMA_70444.
- H+ + CoA + 2-methylcitrate -> oxaloacetate + H2O + propionyl-CoA in the cytoplasm. propanoyl-CoA:oxaloacetate C-propanoyltransferase (thioester-hydrolysing, 1-carboxyethyl-forming);, encoded by KLMA_70444.
- oxaloacetate + L-arogenate -> H+ + L-aspartate + prephenate in the cytoplasm. L-arogenate:2-oxoglutarate aminotransferase, encoded by KLMA_20153.
- H+ + L-aspartate + prephenate -> oxaloacetate + L-arogenate in the cytoplasm. L-arogenate:2-oxoglutarate aminotransferase, encoded by KLMA_40083.
- oxaloacetate + L-arogenate -> H+ + L-aspartate + prephenate in the cytoplasm. L-arogenate:2-oxoglutarate aminotransferase, encoded by KLMA_40083.
- H+ + L-aspartate -> CO2 + beta-alanine in the cytoplasm. L-aspartate 1-carboxy-lyase (beta-alanine-forming), encoded by KLMA_30556.
- beta-alanine + N(pros)-methyl-L-histidine -> H2O + beta-alanyl-N(pi)-methyl-L-histidine in the cytoplasm. beta-Alanyl-N(pai)-methyl-L-histidine  hydrolase, encoded by KLMA_30695.
- H2O + beta-alanyl-N(pi)-methyl-L-histidine -> beta-alanine + N(pros)-methyl-L-histidine in the cytoplasm. beta-Alanyl-N(pai)-methyl-L-histidine  hydrolase, encoded by KLMA_30695.
- beta-alanine + N(pros)-methyl-L-histidine -> H2O + beta-alanyl-N(pi)-methyl-L-histidine in the cytoplasm. beta-Alanyl-N(pai)-methyl-L-histidine  hydrolase, encoded by KLMA_50084.
- H2O + beta-alanyl-N(pi)-methyl-L-histidine -> beta-alanine + N(pros)-methyl-L-histidine in the cytoplasm. beta-Alanyl-N(pai)-methyl-L-histidine  hydrolase, encoded by KLMA_50084.
- H+ + prephenate -> CO2 + H2O + keto-phenylpyruvate in the cytoplasm. prephenate hydro-lyase (decarboxylating; phenylpyruvate-forming), encoded by KLMA_70162.
- L-arogenate -> CO2 + H2O + L-phenylalanine in the cytoplasm. L-arogenate hydro-lyase (decarboxylating; L-phenylalanine-forming), encoded by KLMA_70162.
- ATP + L-phenylalanine + tRNA(Phe), cytoplasmic -> AMP + diphosphate + Phe-tRNA(Phe) in the cytoplasm. L-Phenylalanine:tRNA(Ala) ligase (AMP-forming), encoded by KLMA_20493.
- 965 ATP + 1930 H2O + 965 GTP + 28 Val-tRNA(Val) + 34 Ile-tRNA(Ile) + 47 Leu-tRNA(Leu) + 4 Trp-tRNA(Trp) + 11 Met-tRNA(Met) + 9 Cys-tRNA(Cys) + 14 His-tRNA(His) + 15 Tyr-tRNA(Tyr) + 29 Ala-tRNA(Ala) + 18 Asn-tRNA(Asn) + 18 Gln-tRNA(Gln) + 32 Gly-tRNA(Gly) + 38 Lys-tRNA(Lys) + 19 Phe-tRNA(Phe) + 17 Pro-tRNA(Pro) + 32 Ser-tRNA(Ser) + 35 Thr-tRNA(Thr) + 34 Asp-tRNA(Asp) + 16 s_0428 + 32 s_0748 -> 1930 H+ + 965 ADP + 1930 phosphate + 965 GDP + 28 tRNA(Val), cytoplasmic + 34 tRNA(Ile), cytoplasmic + 47 tRNA(Leu), cytoplasmic + 4 tRNA(Trp), cytoplasmic + 11 tRNA(Met), cytoplasmic + 9 tRNA(Cys), cytoplasmic + 14 tRNA(His), cytoplasmic + 15 tRNA(Tyr), cytoplasmic + 29 tRNA(Ala), cytoplasmic + 18 tRNA(Asn), cytoplasmic + 18 tRNA(Gln), cytoplasmic + 32 tRNA(Gly), cytoplasmic + 38 tRNA(Lys), cytoplasmic + 19 tRNA(Phe), cytoplasmic + 17 tRNA(Pro), cytoplasmic + 32 tRNA(Ser), cytoplasmic + 35 tRNA(Thr), cytoplasmic + 34 tRNA(Asp), cytoplasmic + KLMA 10051 peptide + 16 s_1583 + 32 s_1591 in the cytoplasm. r_KLMA_10051_peptide_translation, no gene assigned.
- KLMA 10051 peptide -> KLMA 10051 folding in the cytoplasm. KLMA_10051 folding into c, no gene assigned.
- KLMA 10051 folding -> r 0025 complex in the cytoplasm. r_0025_complex_formation, no gene assigned.
- KLMA 10051 folding -> r 1070 complex in the cytoplasm. r_1070_complex_formation, no gene assigned.
- KLMA 10051 folding -> KLMA 10051 misfolding in the cytoplasm. KLMA_10051 Misfolding, no gene assigned.
- KLMA 10051 misfolding -> KLMA 10051 subunit in the cytoplasm. KLMA_10051 Misfolding, no gene assigned.
- 625 ATP + 625 H2O + KLMA 10051 subunit -> 625 H+ + 625 ADP + 625 phosphate + 32 L-glycine + 32 L-serine + 32 L-glutamate + 18 L-glutamine + 34 L-aspartate + 29 L-alanine + 18 L-asparagine + 16 L-arginine + 35 L-threonine + 9 L-cysteine + 4 L-tryptophan + 11 L-methionine + 47 L-leucine + 28 L-valine + 34 L-isoleucine + 38 L-lysine + 17 L-proline + 14 L-histidine + 19 L-phenylalanine + 15 L-tyrosine in the cytoplasm. r_KLMA_10051_subunit_degradation, no gene assigned.
- 2 ATP + H2O + bicarbonate + L-glutamine -> 2 H+ + 2 ADP + phosphate + L-glutamate + carbamoyl phosphate in the cytoplasm. hydrogen-carbonate:L-glutamine amido-ligase (ADP-forming, carbamate-phosphorylating), encoded by KLMA_60037.
- 2 H+ + 2 ADP + phosphate + carbamoyl phosphate -> 2 ATP + bicarbonate + ammonium in the cytoplasm. 2 ATP[c]+bicarbonate[c]+ammonium[c]<=> 2 ADP[c]+carbamoyl phosphate[c]+phosphate[c], encoded by KLMA_60286.
- ATP + acetyl-CoA + bicarbonate -> H+ + ADP + phosphate + malonyl-CoA in the cytoplasm. Acetyl-CoA:carbon-dioxide ligase (ADP-forming), encoded by KLMA_60469.
- 2 ATP + bicarbonate + ammonium -> 2 H+ + 2 ADP + phosphate + carbamoyl phosphate in the cytoplasm. 2 ATP[c]+bicarbonate[c]+ammonium[c]<=> 2 ADP[c]+carbamoyl phosphate[c]+phosphate[c], encoded by KLMA_60286.
- 2 H+ + 2 ADP + phosphate + carbamoyl phosphate -> 2 ATP + bicarbonate + ammonium in the cytoplasm. 2 ATP[c]+bicarbonate[c]+ammonium[c]<=> 2 ADP[c]+carbamoyl phosphate[c]+phosphate[c], encoded by KLMA_80178.
- 2 ATP + bicarbonate + ammonium -> 2 H+ + 2 ADP + phosphate + carbamoyl phosphate in the cytoplasm. 2 ATP[c]+bicarbonate[c]+ammonium[c]<=> 2 ADP[c]+carbamoyl phosphate[c]+phosphate[c], encoded by KLMA_80178.
- 2 H+ + 2 ADP + phosphate + carbamoyl phosphate -> 2 ATP + bicarbonate + ammonium in the cytoplasm. 2 ATP[c]+bicarbonate[c]+ammonium[c]<=> 2 ADP[c]+carbamoyl phosphate[c]+phosphate[c], encoded by KLMA_60037.
- 2 ATP + bicarbonate + ammonium -> 2 H+ + 2 ADP + phosphate + carbamoyl phosphate in the cytoplasm. 2 ATP[c]+bicarbonate[c]+ammonium[c]<=> 2 ADP[c]+carbamoyl phosphate[c]+phosphate[c], encoded by KLMA_60037.
- H+ + bicarbonate -> CO2 + H2O in the cytoplasm. bicarbonate[c]+H+[c]<=>carbon dioxide[c]+H2O[c], encoded by KLMA_80142.
- ATP + bicarbonate + L-threonine -> diphosphate + H2O + TC-AMP in the cytoplasm. threonylcarbamoyladenylate synthase, no gene assigned.
- H2O + L-glutamine -> ammonium + L-glutamate in the cytoplasm. L-Glutamine amidohydrolase, encoded by KLMA_70281.
- H2O + L-glutamine -> ammonium + L-glutamate in the cytoplasm. L-Glutamine amidohydrolase, encoded by KLMA_60286.
- H2O + L-glutamine -> ammonium + L-glutamate in the cytoplasm. L-Glutamine amidohydrolase, encoded by KLMA_80178.
- H2O + L-glutamine -> ammonium + L-glutamate in the cytoplasm. L-Glutamine amidohydrolase, encoded by KLMA_20665.
- H2O + L-glutamine -> ammonium + L-glutamate in the cytoplasm. L-Glutamine amidohydrolase, encoded by KLMA_60037.
- L-glutamine + chorismate -> H+ + pyruvate + L-glutamate + anthranilate in the cytoplasm. Chorismate pyruvate-lyase (amino-accepting), encoded by KLMA_80344 and KLMA_30029.
- L-glutamine + chorismate -> H+ + L-glutamate + 4-amino-4-deoxychorismate in the cytoplasm. chorismate:L-glutamine aminotransferase, encoded by KLMA_70193.
- 4-amino-4-deoxychorismate -> pyruvate + 4-aminobenzoate in the cytoplasm. 4-amino-4-deoxychorismate pyruvate-lyase, encoded by KLMA_10481.
- 2-amino-6-(hydroxymethyl)-7,8-dihydropteridin-4-ol + 4-aminobenzoate -> H2O + 7,8-dihydropteroate in the cytoplasm. 2-amino-4-hydroxy-6-hydroxymethyl-7,8-dihydropteridine:4-aminobenzoate 2-amino-4-hydroxydihydropteridine-6-methenyltransferase, encoded by KLMA_10126.
- 4-aminobenzoate + (2-amino-4-hydroxy-7,8-dihydropteridin-6-yl)methyl trihydrogen diphosphate -> diphosphate + 7,8-dihydropteroate in the cytoplasm. 2-amino-4-hydroxy-6-hydroxymethyl-7,8-dihydropteridine-diphosphate:4-aminobenzoate 2-amino-4-hydroxydihydropteridine-6-methenyltransferase, encoded by KLMA_10126.
- ATP + H2O + L-glutamine + L-glutamyl-tRNA(Gln) -> 2 H+ + ADP + phosphate + L-glutamate + Gln-tRNA(Gln) in the cytoplasm. Glu-tRNA(Gln):L-glutamine amido-ligase(ADP-forming), encoded by KLMA_10493.
- 995 ATP + 1990 H2O + 995 GTP + 43 Val-tRNA(Val) + 38 Ile-tRNA(Ile) + 68 Leu-tRNA(Leu) + 12 Trp-tRNA(Trp) + 12 Met-tRNA(Met) + 7 Cys-tRNA(Cys) + 6 His-tRNA(His) + 21 Tyr-tRNA(Tyr) + 30 Ala-tRNA(Ala) + 16 Asn-tRNA(Asn) + 11 Gln-tRNA(Gln) + 33 Gly-tRNA(Gly) + 23 Lys-tRNA(Lys) + 34 Phe-tRNA(Phe) + 14 Pro-tRNA(Pro) + 48 Ser-tRNA(Ser) + 28 Thr-tRNA(Thr) + 16 Asp-tRNA(Asp) + 16 s_0428 + 21 s_0748 -> 1990 H+ + 995 ADP + 1990 phosphate + 995 GDP + 43 tRNA(Val), cytoplasmic + 38 tRNA(Ile), cytoplasmic + 68 tRNA(Leu), cytoplasmic + 12 tRNA(Trp), cytoplasmic + 12 tRNA(Met), cytoplasmic + 7 tRNA(Cys), cytoplasmic + 6 tRNA(His), cytoplasmic + 21 tRNA(Tyr), cytoplasmic + 30 tRNA(Ala), cytoplasmic + 16 tRNA(Asn), cytoplasmic + 11 tRNA(Gln), cytoplasmic + 33 tRNA(Gly), cytoplasmic + 23 tRNA(Lys), cytoplasmic + 34 tRNA(Phe), cytoplasmic + 14 tRNA(Pro), cytoplasmic + 48 tRNA(Ser), cytoplasmic + 28 tRNA(Thr), cytoplasmic + 16 tRNA(Asp), cytoplasmic + KLMA 10053 peptide + 16 s_1583 + 21 s_1591 in the cytoplasm. r_KLMA_10053_peptide_translation, no gene assigned.
- KLMA 10053 peptide -> KLMA 10053 translocate 1 in the cytoplasm. KLMA_10053 signal peptide recognition, no gene assigned.
- KLMA 10053 translocate 1 -> KLMA 10053 translocate 2 in the cytoplasm. KLMA_10053 signal peptide recognition, no gene assigned.
- 2 H2O + 2 GTP + KLMA 10053 translocate 2 -> H+ + 2 phosphate + 2 GDP + KLMA 10053 translocate 3 in the cytoplasm. Biding of KLMA_10053-SRPC-SRC to the translocator SEC61C SRCPC and SRC dissociation, no gene assigned.
- 2 H2O + 2 GTP + KLMA 10053 translocate 2 -> H+ + 2 phosphate + 2 GDP + KLMA 10053 translocate 3 in the cytoplasm. Biding of KLMA_10053-SRPC-SRC to the translocator SEC61C alternative SRCPC and SRC dissociation, no gene assigned.
- ATP + L-glycine + tRNA(Gly), cytoplasmic -> H+ + AMP + diphosphate + Gly-tRNA(Gly) in the cytoplasm. glycine:tRNA(Gly) ligase (AMP-forming), encoded by KLMA_80312.
- 1607 ATP + 3214 H2O + 1607 GTP + 72 Val-tRNA(Val) + 45 Ile-tRNA(Ile) + 83 Leu-tRNA(Leu) + 3 Trp-tRNA(Trp) + 13 Met-tRNA(Met) + 11 Cys-tRNA(Cys) + 12 His-tRNA(His) + 21 Tyr-tRNA(Tyr) + 63 Ala-tRNA(Ala) + 33 Asn-tRNA(Asn) + 35 Gln-tRNA(Gln) + 52 Gly-tRNA(Gly) + 57 Lys-tRNA(Lys) + 30 Phe-tRNA(Phe) + 35 Pro-tRNA(Pro) + 61 Ser-tRNA(Ser) + 43 Thr-tRNA(Thr) + 46 Asp-tRNA(Asp) + 26 s_0428 + 62 s_0748 -> 3214 H+ + 1607 ADP + 3214 phosphate + 1607 GDP + 72 tRNA(Val), cytoplasmic + 45 tRNA(Ile), cytoplasmic + 83 tRNA(Leu), cytoplasmic + 3 tRNA(Trp), cytoplasmic + 13 tRNA(Met), cytoplasmic + 11 tRNA(Cys), cytoplasmic + 12 tRNA(His), cytoplasmic + 21 tRNA(Tyr), cytoplasmic + 63 tRNA(Ala), cytoplasmic + 33 tRNA(Asn), cytoplasmic + 35 tRNA(Gln), cytoplasmic + 52 tRNA(Gly), cytoplasmic + 57 tRNA(Lys), cytoplasmic + 30 tRNA(Phe), cytoplasmic + 35 tRNA(Pro), cytoplasmic + 61 tRNA(Ser), cytoplasmic + 43 tRNA(Thr), cytoplasmic + 46 tRNA(Asp), cytoplasmic + KLMA 10065 peptide + 26 s_1583 + 62 s_1591 in the cytoplasm. r_KLMA_10065_peptide_translation, no gene assigned.
- KLMA 10065 peptide -> KLMA 10065 folding in the cytoplasm. KLMA_10065 folding into c, no gene assigned.
- KLMA 10065 folding -> r 0764 complex in the cytoplasm. r_0764_complex_formation, no gene assigned.
- KLMA 10065 folding -> r 0766 fwd complex in the cytoplasm. r_0766_fwd_complex_formation, no gene assigned.
- KLMA 10065 folding -> r 0766 rvs complex in the cytoplasm. r_0766_rvs_complex_formation, no gene assigned.
- KLMA 10065 folding -> r 0770 complex in the cytoplasm. r_0770_complex_formation, no gene assigned.
- KLMA 10065 folding -> r 0771 fwd complex in the cytoplasm. r_0771_fwd_complex_formation, no gene assigned.
- KLMA 10065 folding -> r 0771 rvs complex in the cytoplasm. r_0771_rvs_complex_formation, no gene assigned.
- KLMA 10065 folding -> KLMA 10065 misfolding in the cytoplasm. KLMA_10065 Misfolding, no gene assigned.
- KLMA 10065 misfolding -> KLMA 10065 subunit in the cytoplasm. KLMA_10065 Misfolding, no gene assigned.
- 1042 ATP + 1042 H2O + KLMA 10065 subunit -> 1042 H+ + 1042 ADP + 1042 phosphate + 52 L-glycine + 61 L-serine + 62 L-glutamate + 35 L-glutamine + 46 L-aspartate + 63 L-alanine + 33 L-asparagine + 26 L-arginine + 43 L-threonine + 11 L-cysteine + 3 L-tryptophan + 13 L-methionine + 83 L-leucine + 72 L-valine + 45 L-isoleucine + 57 L-lysine + 35 L-proline + 12 L-histidine + 30 L-phenylalanine + 21 L-tyrosine in the cytoplasm. r_KLMA_10065_subunit_degradation, no gene assigned.
- ATP + H2O + L-glutamine + L-glutamyl-tRNA(Gln) -> 2 H+ + ADP + phosphate + L-glutamate + Gln-tRNA(Gln) in the cytoplasm. Glu-tRNA(Gln):L-glutamine amido-ligase(ADP-forming), encoded by KLMA_80375.
- 1239 ATP + 2478 H2O + 1239 GTP + 39 Val-tRNA(Val) + 53 Ile-tRNA(Ile) + 60 Leu-tRNA(Leu) + 12 Trp-tRNA(Trp) + 15 Met-tRNA(Met) + 14 Cys-tRNA(Cys) + 11 His-tRNA(His) + 29 Tyr-tRNA(Tyr) + 56 Ala-tRNA(Ala) + 32 Asn-tRNA(Asn) + 16 Gln-tRNA(Gln) + 50 Gly-tRNA(Gly) + 29 Lys-tRNA(Lys) + 41 Phe-tRNA(Phe) + 20 Pro-tRNA(Pro) + 55 Ser-tRNA(Ser) + 22 Thr-tRNA(Thr) + 24 Asp-tRNA(Asp) + 18 s_0428 + 23 s_0748 -> 2478 H+ + 1239 ADP + 2478 phosphate + 1239 GDP + 39 tRNA(Val), cytoplasmic + 53 tRNA(Ile), cytoplasmic + 60 tRNA(Leu), cytoplasmic + 12 tRNA(Trp), cytoplasmic + 15 tRNA(Met), cytoplasmic + 14 tRNA(Cys), cytoplasmic + 11 tRNA(His), cytoplasmic + 29 tRNA(Tyr), cytoplasmic + 56 tRNA(Ala), cytoplasmic + 32 tRNA(Asn), cytoplasmic + 16 tRNA(Gln), cytoplasmic + 50 tRNA(Gly), cytoplasmic + 29 tRNA(Lys), cytoplasmic + 41 tRNA(Phe), cytoplasmic + 20 tRNA(Pro), cytoplasmic + 55 tRNA(Ser), cytoplasmic + 22 tRNA(Thr), cytoplasmic + 24 tRNA(Asp), cytoplasmic + KLMA 10071 peptide + 18 s_1583 + 23 s_1591 in the cytoplasm. r_KLMA_10071_peptide_translation, no gene assigned.
- KLMA 10071 peptide -> KLMA 10071 translocate 1 in the cytoplasm. KLMA_10071_Post_translation_PSTA_sec_RAC_complex, no gene assigned.
- ATP + H2O + KLMA 10071 translocate 1 -> H+ + ADP + phosphate + KLMA 10071 translocate 2 in the cytoplasm. KLMA_10071_Post_translation_PSTA_sec_Ssa1_Ydj1_Snl1_complex, no gene assigned.
- KLMA 10071 translocate 2 -> KLMA 10071 translocate 3 in the cytoplasm. KLMA_10071_Post_translation_PSTA_sec_SEC61SEC63C_complex, no gene assigned.
- ATP + L-histidine + tRNA(His), cytoplasmic -> AMP + diphosphate + His-tRNA(His) in the cytoplasm. L-Histidine:tRNA(His) ligase (AMP-forming), encoded by KLMA_70127.
- 557 ATP + 1114 H2O + 557 GTP + 29 Val-tRNA(Val) + 13 Ile-tRNA(Ile) + 26 Leu-tRNA(Leu) + 9 Trp-tRNA(Trp) + 11 Met-tRNA(Met) + 11 Cys-tRNA(Cys) + 10 His-tRNA(His) + 10 Tyr-tRNA(Tyr) + 16 Ala-tRNA(Ala) + 7 Asn-tRNA(Asn) + 6 Gln-tRNA(Gln) + 9 Gly-tRNA(Gly) + 8 Lys-tRNA(Lys) + 12 Phe-tRNA(Phe) + 15 Pro-tRNA(Pro) + 29 Ser-tRNA(Ser) + 22 Thr-tRNA(Thr) + 11 Asp-tRNA(Asp) + 15 s_0428 + 9 s_0748 -> 1114 H+ + 557 ADP + 1114 phosphate + 557 GDP + 29 tRNA(Val), cytoplasmic + 13 tRNA(Ile), cytoplasmic + 26 tRNA(Leu), cytoplasmic + 9 tRNA(Trp), cytoplasmic + 11 tRNA(Met), cytoplasmic + 11 tRNA(Cys), cytoplasmic + 10 tRNA(His), cytoplasmic + 10 tRNA(Tyr), cytoplasmic + 16 tRNA(Ala), cytoplasmic + 7 tRNA(Asn), cytoplasmic + 6 tRNA(Gln), cytoplasmic + 9 tRNA(Gly), cytoplasmic + 8 tRNA(Lys), cytoplasmic + 12 tRNA(Phe), cytoplasmic + 15 tRNA(Pro), cytoplasmic + 29 tRNA(Ser), cytoplasmic + 22 tRNA(Thr), cytoplasmic + 11 tRNA(Asp), cytoplasmic + KLMA 10078 peptide + 15 s_1583 + 9 s_1591 in the cytoplasm. r_KLMA_10078_peptide_translation, no gene assigned.
- KLMA 10078 peptide -> KLMA 10078 translocate 1 in the cytoplasm. KLMA_10078 signal peptide recognition, no gene assigned.
- KLMA 10078 translocate 1 -> KLMA 10078 translocate 2 in the cytoplasm. KLMA_10078 signal peptide recognition, no gene assigned.
- 2 H2O + 2 GTP + KLMA 10078 translocate 2 -> H+ + 2 phosphate + 2 GDP + KLMA 10078 translocate 3 in the cytoplasm. Biding of KLMA_10078-SRPC-SRC to the translocator SEC61C SRCPC and SRC dissociation, no gene assigned.
- 2 H2O + 2 GTP + KLMA 10078 translocate 2 -> H+ + 2 phosphate + 2 GDP + KLMA 10078 translocate 3 in the cytoplasm. Biding of KLMA_10078-SRPC-SRC to the translocator SEC61C alternative SRCPC and SRC dissociation, no gene assigned.
- ATP + L-isoleucine + tRNA(Ile), cytoplasmic -> AMP + diphosphate + Ile-tRNA(Ile) in the cytoplasm. L-Isoleucine:tRNA(Ile) ligase (AMP-forming), encoded by KLMA_80369.
- 771 ATP + 1542 H2O + 771 GTP + 22 Val-tRNA(Val) + 32 Ile-tRNA(Ile) + 30 Leu-tRNA(Leu) + 4 Trp-tRNA(Trp) + 8 Met-tRNA(Met) + 6 Cys-tRNA(Cys) + 9 His-tRNA(His) + 16 Tyr-tRNA(Tyr) + 36 Ala-tRNA(Ala) + 9 Asn-tRNA(Asn) + 16 Gln-tRNA(Gln) + 31 Gly-tRNA(Gly) + 23 Lys-tRNA(Lys) + 10 Phe-tRNA(Phe) + 18 Pro-tRNA(Pro) + 20 Ser-tRNA(Ser) + 24 Thr-tRNA(Thr) + 28 Asp-tRNA(Asp) + 17 s_0428 + 26 s_0748 -> 1542 H+ + 771 ADP + 1542 phosphate + 771 GDP + 22 tRNA(Val), cytoplasmic + 32 tRNA(Ile), cytoplasmic + 30 tRNA(Leu), cytoplasmic + 4 tRNA(Trp), cytoplasmic + 8 tRNA(Met), cytoplasmic + 6 tRNA(Cys), cytoplasmic + 9 tRNA(His), cytoplasmic + 16 tRNA(Tyr), cytoplasmic + 36 tRNA(Ala), cytoplasmic + 9 tRNA(Asn), cytoplasmic + 16 tRNA(Gln), cytoplasmic + 31 tRNA(Gly), cytoplasmic + 23 tRNA(Lys), cytoplasmic + 10 tRNA(Phe), cytoplasmic + 18 tRNA(Pro), cytoplasmic + 20 tRNA(Ser), cytoplasmic + 24 tRNA(Thr), cytoplasmic + 28 tRNA(Asp), cytoplasmic + KLMA 10079 peptide + 17 s_1583 + 26 s_1591 in the cytoplasm. r_KLMA_10079_peptide_translation, no gene assigned.
- KLMA 10079 peptide -> KLMA 10079 folding in the cytoplasm. KLMA_10079 folding into c, no gene assigned.
- KLMA 10079 folding -> r 0644 complex in the cytoplasm. r_0644_complex_formation, no gene assigned.
- KLMA 10079 folding -> KLMA 10079 misfolding in the cytoplasm. KLMA_10079 Misfolding, no gene assigned.
- KLMA 10079 misfolding -> KLMA 10079 subunit in the cytoplasm. KLMA_10079 Misfolding, no gene assigned.
- 499 ATP + 499 H2O + KLMA 10079 subunit -> 499 H+ + 499 ADP + 499 phosphate + 31 L-glycine + 20 L-serine + 26 L-glutamate + 16 L-glutamine + 28 L-aspartate + 36 L-alanine + 9 L-asparagine + 17 L-arginine + 24 L-threonine + 6 L-cysteine + 4 L-tryptophan + 8 L-methionine + 30 L-leucine + 22 L-valine + 32 L-isoleucine + 23 L-lysine + 18 L-proline + 9 L-histidine + 10 L-phenylalanine + 16 L-tyrosine in the cytoplasm. r_KLMA_10079_subunit_degradation, no gene assigned.
- acetaldehyde + L-glycine -> L-allothreonine in the cytoplasm. L-Allothreonine acetaldehyde-lyase, encoded by KLMA_10781.
- L-allothreonine -> acetaldehyde + L-glycine in the cytoplasm. L-Allothreonine acetaldehyde-lyase, encoded by KLMA_10781.
- acetaldehyde + L-glycine -> L-allothreonine in the cytoplasm. L-Allothreonine acetaldehyde-lyase, encoded by KLMA_30275.
- L-allothreonine -> acetaldehyde + L-glycine in the cytoplasm. L-Allothreonine acetaldehyde-lyase, encoded by KLMA_30275.
- S-adenosyl-L-methionine + L-histidine -> H+ + S-adenosyl-L-homocysteine + N(pros)-methyl-L-histidine in the cytoplasm. S-adenosyl-L-methionine:L-histidine N-methyltransferase, encoded by KLMA_20552.
- H+ + S-adenosyl-L-homocysteine + protein N6-methyl-L-lysine -> S-adenosyl-L-methionine + protein lysine in the cytoplasm. protein lysine[c]+S-adenosyl-L-methionine[c]<=>protein N6-methyl-L-lysine[c]+S-adenosyl-L-homocysteine[c], encoded by KLMA_20447.
- S-adenosyl-L-methionine + phosphatidyl-N-dimethylethanolamine -> S-adenosyl-L-homocysteine + phosphatidylcholine in the cytoplasm. S-Adenosyl-L-methionine:phosphatidyl-N-dimethylethanolamine N-methyltransferase, encoded by KLMA_30035.
- 2 H2O + phosphatidylcholine -> 2 fatty acid + sn-glycero-3-phosphocholine in the cytoplasm. phosphatidylcholine acylhydrolase, encoded by KLMA_50177.
- H2O + sn-glycero-3-phosphocholine -> 2 H+ + glycerol 3-phosphate + choline in the cytoplasm. sn-Glycero-3-phosphocholine glycerophosphohydrolase, encoded by KLMA_50022.
- H+ + glycerol 3-phosphate + ethanolamine -> H2O + sn-glycero-3-phosphoethanolamine in the cytoplasm. sn-Glycero-3-phosphoethanolamine glycerophosphohydrolase, encoded by KLMA_50022.
- H2O + sn-glycero-3-phosphoethanolamine -> H+ + glycerol 3-phosphate + ethanolamine in the cytoplasm. sn-Glycero-3-phosphoethanolamine glycerophosphohydrolase, encoded by KLMA_50022.
- ATP + ethanolamine -> H+ + ADP + O-phosphoethanolamine in the cytoplasm. ATP:ethanolamine O-phosphotransferase, encoded by KLMA_50492.
- H+ + O-phosphoethanolamine + CTP -> diphosphate + CDP-ethanolamine in the cytoplasm. CTP:ethanolamine-phosphate cytidylyltransferase, encoded by KLMA_40044.
- 1,2-diacyl-sn-glycerol + CDP-ethanolamine -> H+ + CMP + phosphatidylethanolamine in the cytoplasm. CDPethanolamine:1,2-diacylglycerol ethanolaminephosphotransferase, encoded by KLMA_60263.
- H2O + phosphatidylethanolamine -> H+ + phosphatidate + ethanolamine in the cytoplasm. Phosphatidylethanolamine phosphatidohydrolase, encoded by KLMA_40231.
- H+ + glycerol 3-phosphate + ethanolamine -> H2O + sn-glycero-3-phosphoethanolamine in the cytoplasm. sn-Glycero-3-phosphoethanolamine glycerophosphohydrolase, encoded by KLMA_40537.
- H2O + sn-glycero-3-phosphoethanolamine -> H+ + glycerol 3-phosphate + ethanolamine in the cytoplasm. sn-Glycero-3-phosphoethanolamine glycerophosphohydrolase, encoded by KLMA_40537.
- S-adenosyl-L-methionine + phosphatidylethanolamine -> 2 H+ + S-adenosyl-L-homocysteine + phosphatidyl-N-methylethanolamine in the cytoplasm. S-Adenosyl-L-methionine:phosphatidylethanolamine N-methyltransferase, encoded by KLMA_40103.
- H+ + S-adenosyl-L-homocysteine + protein N6-methyl-L-lysine -> S-adenosyl-L-methionine + protein lysine in the cytoplasm. protein lysine[c]+S-adenosyl-L-methionine[c]<=>protein N6-methyl-L-lysine[c]+S-adenosyl-L-homocysteine[c], encoded by KLMA_40588.
- S-adenosyl-L-methionine + phosphatidylethanolamine -> 2 H+ + S-adenosyl-L-homocysteine + phosphatidyl-N-methylethanolamine in the cytoplasm. S-Adenosyl-L-methionine:phosphatidylethanolamine N-methyltransferase, encoded by KLMA_30035.
- H+ + S-adenosyl-L-homocysteine + protein N6-methyl-L-lysine -> S-adenosyl-L-methionine + protein lysine in the cytoplasm. protein lysine[c]+S-adenosyl-L-methionine[c]<=>protein N6-methyl-L-lysine[c]+S-adenosyl-L-homocysteine[c], encoded by KLMA_60442.
- S-adenosyl-L-methionine + phosphatidyl-N-methylethanolamine -> S-adenosyl-L-homocysteine + phosphatidyl-N-dimethylethanolamine in the cytoplasm. S-Adenosyl-L-methionine:phosphatidyl-N-methylethanolamine N-methyltransferase, encoded by KLMA_30035.
- H+ + S-adenosyl-L-homocysteine + protein N6-methyl-L-lysine -> S-adenosyl-L-methionine + protein lysine in the cytoplasm. protein lysine[c]+S-adenosyl-L-methionine[c]<=>protein N6-methyl-L-lysine[c]+S-adenosyl-L-homocysteine[c], encoded by KLMA_60252.
- 1,2-diacyl-sn-glycerol + S-adenosyl-L-methionine -> 2 H+ + 5-S-methyl-5-thioadenosine + diacylglycerylhomoserine in the cytoplasm. S-adenosyl-L-methionine:1,2-diacyl-sn-glycerol 3-amino-3-carboxypropyltransferase, encoded by KLMA_40266.
- phosphate + 5-S-methyl-5-thioadenosine -> adenine + S-methyl-5-thio-alpha-D-ribose 1-phosphate in the cytoplasm. S-methyl-5'-thioadenosine:phosphate S-methyl-5-thio-alpha-D-ribosyl-transferase, encoded by KLMA_30225.
- S-methyl-5-thio-alpha-D-ribose 1-phosphate -> S-methyl-5-thio-D-ribulose 1-phosphate in the cytoplasm. 5-Methylthio-5-deoxy-D-ribose-1-phosphate ketol-isomerase, encoded by KLMA_50452.
- S-methyl-5-thio-D-ribulose 1-phosphate -> S-methyl-5-thio-alpha-D-ribose 1-phosphate in the cytoplasm. 5-Methylthio-5-deoxy-D-ribose-1-phosphate ketol-isomerase, encoded by KLMA_50452.
- S-methyl-5-thio-D-ribulose 1-phosphate -> H2O + 5-(methylsulfanyl)-2,3-dioxopentyl phosphate in the cytoplasm. S-Methyl-5-thio-D-ribulose-1-phosphate hydro-lyase, encoded by KLMA_60082.
- H2O + 5-(methylsulfanyl)-2,3-dioxopentyl phosphate -> S-methyl-5-thio-D-ribulose 1-phosphate in the cytoplasm. S-Methyl-5-thio-D-ribulose-1-phosphate hydro-lyase, encoded by KLMA_60082.
- 5-(methylsulfanyl)-2,3-dioxopentyl phosphate -> 2-hydroxy-3-keto-5-methylthiopentenyl-1-phosphate in the cytoplasm. 5-(methylsulfanyl)-2,3-dioxopentyl phosphate[c]<=>2-hydroxy-3-keto-5-methylthiopentenyl-1-phosphate[c], encoded by KLMA_10705.
- 2-hydroxy-3-keto-5-methylthiopentenyl-1-phosphate -> 5-(methylsulfanyl)-2,3-dioxopentyl phosphate in the cytoplasm. 5-(methylsulfanyl)-2,3-dioxopentyl phosphate[c]<=>2-hydroxy-3-keto-5-methylthiopentenyl-1-phosphate[c], encoded by KLMA_10705.
- H2O + 5-(methylsulfanyl)-2,3-dioxopentyl phosphate -> phosphate + 1,2-dihydroxy-5-(methylthio)pent-1-en-3-one in the cytoplasm. 5-(methylthio)-2,3-dioxopentyl-phosphate phosphohydrolase (isomerizing), encoded by KLMA_10705.
- phosphate + 1,2-dihydroxy-5-(methylthio)pent-1-en-3-one -> H2O + 2-hydroxy-3-keto-5-methylthiopentenyl-1-phosphate in the cytoplasm. 2-hydroxy-5-(methylthio)-3-oxopent-1-enyl phosphate phosphohydrolase, encoded by KLMA_10705.
- H2O + 2-hydroxy-3-keto-5-methylthiopentenyl-1-phosphate -> phosphate + 1,2-dihydroxy-5-(methylthio)pent-1-en-3-one in the cytoplasm. 2-hydroxy-5-(methylthio)-3-oxopent-1-enyl phosphate phosphohydrolase, encoded by KLMA_10705.
- phosphate + 1,2-dihydroxy-5-(methylthio)pent-1-en-3-one -> H2O + 5-(methylsulfanyl)-2,3-dioxopentyl phosphate in the cytoplasm. 5-(methylthio)-2,3-dioxopentyl-phosphate phosphohydrolase (isomerizing), encoded by KLMA_10705.
- 3 S-adenosyl-L-methionine + diacylglycerylhomoserine -> 3 H+ + 3 S-adenosyl-L-homocysteine + diacylglyceryl-N,N,N-trimethylhomoserine in the cytoplasm. S-adenosylmethionine:diacylglycerylhomoserine N-methyltransferase (diacylglyceryl-N,N,N-trimethylhomoserine-forming), encoded by KLMA_40266.
- H+ + S-adenosyl-L-homocysteine + protein N6-methyl-L-lysine -> S-adenosyl-L-methionine + protein lysine in the cytoplasm. protein lysine[c]+S-adenosyl-L-methionine[c]<=>protein N6-methyl-L-lysine[c]+S-adenosyl-L-homocysteine[c], encoded by KLMA_10383.